SRR9205718.asm1 (Gibbons-Lab/2021_microbiome_course_data): ATP-driven transport
Organism: an organism or community that the file does not name
10 reactions and 7 genes.
The model file names no subsystems; reactions are grouped by the subsystem or pathway that their identifiers have in BiGG, VMH, KEGG or MetaCyc, so a group may be only a fragment of its pathway.

1. L-arginine transport via ABC system, EC 3.6.3.21
   L-Arginine [extracellular space] + ATP [cytosol] + H2O [cytosol] -> ADP [cytosol] + L-Arginine [cytosol] + H+ [cytosol] + Phosphate [cytosol]
   Genes: k141_122_294 or k141_131_22 or k141_16_37 or k141_67_150

2. L-asparagine transport via ABC system
   L-Asparagine [extracellular space] + ATP [cytosol] + H2O [cytosol] -> ADP [cytosol] + L-Asparagine [cytosol] + H+ [cytosol] + Phosphate [cytosol]
   Genes: k141_131_22 or k141_16_37 or k141_67_150

3. Glycine transport via ABC system
   ATP [cytosol] + Glycine [extracellular space] + H2O [cytosol] -> ADP [cytosol] + Glycine [cytosol] + H+ [cytosol] + Phosphate [cytosol]
   Genes: k141_131_22 or k141_16_37 or k141_67_150

4. L-lysine transport via ABC system, EC 3.6.3.21
   ATP [cytosol] + H2O [cytosol] + L-Lysine [extracellular space] -> ADP [cytosol] + H+ [cytosol] + L-Lysine [cytosol] + Phosphate [cytosol]
   Genes: k141_131_22 or k141_16_37 or k141_67_150

5. NAabc
   ATP [cytosol] + H2O [cytosol] + Sodium [extracellular space] -> ADP [cytosol] + H+ [cytosol] + Sodium [cytosol] + Phosphate [cytosol]
   Genes: k141_149_30 or k141_16_71

6. PHEabc
   ATP [cytosol] + H2O [cytosol] + L-Phenylalanine [extracellular space] -> ADP [cytosol] + H+ [cytosol] + L-Phenylalanine [cytosol] + Phosphate [cytosol]
   Genes: k141_131_22 or k141_16_37 or k141_67_150

7. L-serine transport via ABC system
   ATP [cytosol] + H2O [cytosol] + L-Serine [extracellular space] -> ADP [cytosol] + H+ [cytosol] + Phosphate [cytosol] + L-Serine [cytosol]
   Genes: k141_131_22 or k141_16_37 or k141_67_150

8. L-threonine transport via ABC system
   ATP [cytosol] + H2O [cytosol] + L-Threonine [extracellular space] -> ADP [cytosol] + H+ [cytosol] + Phosphate [cytosol] + L-Threonine [cytosol]
   Genes: k141_131_22 or k141_16_37 or k141_40_6 or k141_67_150

9. TRPabc
   ATP [cytosol] + H2O [cytosol] + L-Tryptophan [extracellular space] -> ADP [cytosol] + H+ [cytosol] + Phosphate [cytosol] + L-Tryptophan [cytosol]
   Genes: k141_131_22 or k141_16_37 or k141_67_150

10. TYRabc
   ATP [cytosol] + H2O [cytosol] + L-Tyrosine [extracellular space] -> ADP [cytosol] + H+ [cytosol] + Phosphate [cytosol] + L-Tyrosine [cytosol]
   Genes: k141_131_22 or k141_16_37 or k141_67_150

Genes: k141_122_294, k141_131_22, k141_16_37, k141_67_150, k141_149_30, k141_16_71, k141_40_6